One subsystem of Path2Models BMID000000141390, a genome-scale metabolic model of Shigella boydii serotype 4 (strain Sb227): 1 reaction and 1 gene.
The model assigns no subsystems; reactions are grouped by the KEGG pathway of their KEGG reaction, so a group may be only a fragment of its pathway. Arrows are two-way because the pipeline did not curate directions.

1. Acetyl-CoA:acetyl-CoA C-acetyltransferase, EC 2.3.1.16, 2.3.1.9
   CoA + acetoacetyl-CoA(4-) <-> 2 acetyl-CoA(4-)  (intracellular)
   Genes: SBO_2736
   KEGG R00238

Subsystem: Synthesis and degradation of ketone bodies